Pyrimidine catabolism in Staphylococcus aureus subsp aureus M013
Subsystem of AGORA2 Staphylococcus aureus subsp aureus M013, a genome-scale metabolic model of Staphylococcus aureus subsp aureus M013, version 2.01. It holds 8 reactions and 3 genes.

1. DCMP Deaminase, EC 3.5.4.12
   dCMP + H2O + H+ <=> dUMP + Ammonium  (cytosol)
   Genes: M013TW_RS08220

2. 5-Nucleotidase (dUMP), EC 3.1.3.5, 3.1.3.89
   dUMP + H2O => Deoxyuridine + phosphate  (cytosol)
   Genes: M013TW_RS00130

3. 5-Nucleotidase (UMP), EC 3.1.3.5
   H2O + UMP => phosphate + Uridine  (cytosol)
   Genes: M013TW_RS00130

4. 5-Nucleotidase (dCMP), EC 3.1.3.5, 3.1.3.89
   dCMP + H2O => Deoxycytidine + phosphate  (cytosol)
   Genes: M013TW_RS00130

5. Deoxycytidine Deaminase, EC 3.5.4.5
   Deoxycytidine + H2O + H+ => Deoxyuridine + Ammonium  (cytosol)
   Genes: M013TW_RS08120

6. 5-Nucleotidase (CMP), EC 3.1.3.5, 3.1.3.91
   CMP + H2O => Cytidine + phosphate  (cytosol)
   Genes: M013TW_RS00130

7. Cytidine Deaminase, EC 3.5.4.5
   Cytidine + H2O + H+ => Ammonium + Uridine  (cytosol)
   Genes: M013TW_RS08120

8. 5-Nucleotidase (dTMP), EC 3.1.3.35, 3.1.3.5, 3.1.3.89
   dTMP + H2O => phosphate + Thymidine  (cytosol)
   Genes: M013TW_RS00130

Genes: M013TW_RS08120, M013TW_RS08220, M013TW_RS00130